AGORA 1.03 Prevotella timonensis 4401737 = DSM 22865 = JCM 15640: Methionine and cysteine metabolism
Organism: Prevotella timonensis 4401737 = DSM 22865 = JCM 15640
11 reactions and 6 genes.

1. S-adenosylhomocysteine nucleosidase reversible (AHCYSNS_r), EC 3.2.2.9
   S-Adenosyl-L-homocysteine + H2O <-> Adenine + S-Ribosyl-L-homocysteine  (cytosol)
   Genes: g.207241.CDS.2303 and g.207241.CDS.2303

2. ribosylhomocysteinase (RHC)
   H2O + S-Ribosyl-L-homocysteine -> L-homocysteine + D-ribose  (cytosol)

3. O-Acetyl-L-homoserine acetate-lyase (AHSERL3)
   O-Acetyl-L-homoserine + Reduced thioredoxin + thiosulfate(2-) <-> acetate + H+ + L-homocysteine + Sulfite + Oxidized thioredoxin  (cytosol)
   Genes: g.207241.CDS.490

4. Cystathionine Beta-Synthase (CYSTS), EC 4.2.1.22
   L-homocysteine + L-serine -> L-cystathionine + H2O  (cytosol)

5. Cystathionine G-Lyase (CYSTGL), EC 4.4.1.1
   L-cystathionine + H2O -> 2-Oxobutanoate + L-cysteine + Ammonium  (cytosol)

6. S-ribosylhomocysteine cleavage enzyme (RHCCE), EC 4.4.1.21
   S-Ribosyl-L-homocysteine -> 4,5-dihydroxy-2,3-pentanedione + L-homocysteine  (cytosol)
   Genes: g.207241.CDS.2587

7. O-acetylhomoserine (thiol)-lyase (AHSERL2), EC 2.5.1.49
   O-Acetyl-L-homoserine + Hydrogen sulfide -> acetate + H+ + L-homocysteine  (cytosol)
   Genes: g.207241.CDS.490

8. homoserine O-succinyltransferase (HSST), EC 2.3.1.46
   L-homoserine + Succinyl-CoA -> CoA + O-Succinyl-L-homoserine  (cytosol)
   Genes: g.207241.CDS.602

9. O-succinylhomoserine lyase (H2S), irreversible (SHSL2), EC 2.5.1.-, 2.5.1.48
   Hydrogen sulfide + O-Succinyl-L-homoserine -> H+ + L-homocysteine + Succinate  (cytosol)
   Genes: g.207241.CDS.490

10. Methionine Adenosyltransferase (METAT), EC 2.5.1.6
   ATP + H2O + L-methionine -> S-Adenosyl-L-methionine + phosphate + Diphosphate  (cytosol)
   Genes: g.207241.CDS.2269

11. L-Serine Ammonia-Lyase Ec:4.3.1.17 (r0060)
   L-serine -> Ammonium + pyruvate  (cytosol)
   Genes: g.207241.CDS.633

Genes: g.207241.CDS.2303, g.207241.CDS.490, g.207241.CDS.602, g.207241.CDS.2269, g.207241.CDS.2587, g.207241.CDS.633